Alcanivorax-pacificus (paromita98/RECONSTRUCTION-OF-GENOME-SCALE-METABOLIC-MODEL): tetrahydrofolate biosynthesis II
Organism: Isoalcanivorax pacificus
4 reactions and 2 genes.

reaction | equation | compartment | EC | gene rule | PMID
10-Formyltetrahydrofolate:L-glutamate ligase (ADP-forming) | ATP + L-Glutamate + 10-Formyltetrahydrofolate -> Phosphate + H+ + ADP + 10-Formyl-THF-L-glutamate | cytosol | 6.3.2.12 | NZ_CP004387_1_1838630_1839826 | -
2-amino-4-hydroxy-6-hydroxymethyl-7,8-dihydropteridine:4-aminobenzoate 2-amino-4-hydroxydihydropteridine-6-methenyltransferase | ABEE + 6-hydroxymethyl dihydropterin -> H2O + Dihydropteroate | cytosol | 2.5.1.15 | NZ_CP004387_1_816266_815454 | -
7,8-dihydropteroate:L-glutamate ligase (ADP-forming) | ATP + L-Glutamate + Dihydropteroate -> Phosphate + H+ + ADP + Dihydrofolate | cytosol | 6.3.2.12 | NZ_CP004387_1_1838630_1839826 | -
2-amino-4-hydroxy-6-hydroxymethyl-7,8-dihydropteridine-diphosphate:4-aminobenzoate 2-amino-4-hydroxydihydropteridine-6-methenyltransferase | ABEE + 2-Amino-4-hydroxy-6-hydroxymethyl-7-8-dihydropteridinediphosphate -> PPi + H+ + Dihydropteroate | cytosol | 2.5.1.15 | NZ_CP004387_1_816266_815454 | -